One subsystem of EMBL GEMs Adlercreutzia equolifaciens DSM 19450, a genome-scale metabolic model of Adlercreutzia equolifaciens DSM 19450: 24 reactions and 16 genes.
The model file names no subsystems; reactions are grouped by the subsystem or pathway that their identifiers have in BiGG, VMH, KEGG or MetaCyc, so a group may be only a fragment of its pathway.

- N2-Acetyl-L-ornithine + H2O -> Acetate + Ornithine in the cytosol. Acetylornithine deacetylase (EC 3.5.1.16), no gene assigned.
- Carbamoyl phosphate + Ornithine <-> L-Citrulline + H+ + Phosphate in the cytosol. Ornithine carbamoyltransferase (EC 2.1.3.3), encoded by argF [WP_022739235_1] or argF [WP_022739360_1] or argF [WP_022739640_1] or ptcA [WP_022740818_1].
- L-Aspartate + ATP + L-Citrulline -> AMP + N(omega)-(L-Arginino)succinate + H+ + Diphosphate in the cytosol. Argininosuccinate synthase (EC 6.3.4.5), encoded by AEQU_RS01450 [WP_022738953_1].
- N(omega)-(L-Arginino)succinate <-> L-Arginine + Fumarate in the cytosol. Argininosuccinate lyase (EC 4.3.2.1), encoded by argH [WP_022738957_1].
- 2-Oxoglutarate + Ornithine -> L-Glutamate + L-Glutamate 5-semialdehyde in the cytosol. Ornithine transaminase (EC 2.6.1.13), encoded by AEQU_RS01445 [WP_022738949_1].
- L-Glutamate 5-semialdehyde -> 1-Pyrroline-5-carboxylate + H+ + H2O in the cytosol. L-glutamate 5-semialdehyde dehydratase (spontaneous), spontaneous (no gene).
- 1-Pyrroline-5-carboxylate + 2 H+ + NADPH -> NADP+ + L-Proline in the cytosol. Pyrroline-5-carboxylate reductase (EC 1.5.1.2), encoded by proC [WP_022738085_1].
- 1-Pyrroline-5-carboxylate + 2 H+ + NADH -> NAD+ + L-Proline in the cytosol. Pyrroline-5-carboxylate reductase(nadh) (EC 1.5.99.8), encoded by proC [WP_022738085_1].
- Acetyl-CoA + L-Glutamate -> N-Acetyl-L-glutamate + CoA + H+ in the cytosol. N-acetylglutamate synthase (EC 2.3.1.1), encoded by argJ [WP_041714313_1].
- N-Acetyl-L-glutamate + ATP -> N-Acetyl-L-glutamyl 5-phosphate + ADP in the cytosol. Acetylglutamate kinase (EC 2.7.2.8), encoded by argB [WP_022738946_1].
- N-Acetyl-L-glutamate 5-semialdehyde + NADP+ + Phosphate <-> N-Acetyl-L-glutamyl 5-phosphate + H+ + NADPH in the cytosol. N-acetyl-g-glutamyl-phosphate reductase (EC 1.2.1.38), encoded by argC [WP_022738940_1].
- N2-Acetyl-L-ornithine + 2-Oxoglutarate <-> N-Acetyl-L-glutamate 5-semialdehyde + L-Glutamate in the cytosol. Acetylornithine transaminase (EC 2.6.1.11), encoded by AEQU_RS01445 [WP_022738949_1].
- ATP + L-Glutamate -> ADP + L-Glutamate 5-phosphate in the cytosol. Glutamate 5-kinase (EC 2.7.2.11), encoded by proB [WP_022740158_1].
- L-Glutamate 5-phosphate + H+ + NADPH -> L-Glutamate 5-semialdehyde + NADP+ + Phosphate in the cytosol. Glutamate-5-semialdehyde dehydrogenase (EC 1.2.1.41), encoded by AEQU_RS06625 [WP_022740157_1].
- L-Glutamate 5-phosphate + H+ + NADH -> L-Glutamate 5-semialdehyde + NAD+ + Phosphate in the cytosol. Glutamate 5 semialdehyde dehydrogenase (EC 1.2.1.41), encoded by AEQU_RS06625 [WP_022740157_1].
- L-Glutamate + 2-keto-4-methylthiobutyrate -> 2-Oxoglutarate + L-Methionine in the cytosol. 2-keto-4-methylthiobutyrate transamination (EC 2.6.1.5, 2.6.1.57), encoded by AEQU_RS00320 [WP_009305518_1].
- 4-Aminobutanoate + 2-Oxoglutarate -> L-Glutamate + Succinic semialdehyde in the cytosol. 4-aminobutyrate transaminase (EC 2.6.1.19), encoded by AEQU_RS01445 [WP_022738949_1].
- 2-Oxoglutarate + Putrescine -> 4-Aminobutanal + L-Glutamate in the cytosol. Putrescine Transaminase (EC 2.6.1.82), no gene assigned.
- 4-Aminobutanal + H2O + NAD+ -> 4-Aminobutanoate + 2 H+ + NADH in the cytosol. Aminobutyraldehyde dehydrogenase (EC 1.2.1.3), encoded by WP_041714738.1.
- 2 ATP + L-Glutamine + H2O + Bicarbonate -> 2 ADP + Carbamoyl phosphate + L-Glutamate + 2 H+ + Phosphate in the cytosol. Carbamoyl-phosphate synthase (glutamine-hydrolysing) (EC 6.3.5.5), encoded by carB [WP_022739958_1] or (carB [WP_022739958_1] and carA [WP_022739959_1]).
- 5-Methylthio-D-ribose + ATP -> ADP + H+ + 5-Methylthio-5-deoxy-D-ribose 1-phosphate in the cytosol. 5-methylthioribose kinase (EC 2.7.1.100), encoded by mtnA [WP_022740112_1].
- 5-Methylthio-5-deoxy-D-ribose 1-phosphate <-> 5-Methylthio-5-deoxy-D-ribulose 1-phosphate in the cytosol. 5-methylthioribose-1-phosphate isomerase (EC 5.3.1.23), encoded by mtnA [WP_022740112_1].
- 5-Methylthio-5-deoxy-D-ribulose 1-phosphate -> H2O + 2,3-diketo-5-methylthio-1-phosphopentane in the cytosol. 5-Methylthio-5-deoxy-D-ribulose 1-phosphate dehydratase (EC 4.2.1.109), no gene assigned.
- 3 H2O + 2 NAD+ + 2,3-diketo-5-methylthio-1-phosphopentane -> Formate + 4 H+ + 2 NADH + Phosphate + 2-keto-4-methylthiobutyrate in the cytosol. 2,3-diketo-5-methylthio-1-phosphopentane degradation reaction, no gene assigned.

Genes: AEQU_RS01445, WP_041714738.1, argB, argJ, argC, argH, AEQU_RS01450, carB, carA, AEQU_RS06625, proB, mtnA, argF, ptcA, proC, AEQU_RS00320

Subsystem: Arginine and proline metabolism